Gut microbiome atlas model msp_1088: Cyanoamino acid metabolism
Organism: Sutterella sp. UBA1442 (metagenomic species pangenome msp_1088)
5 reactions.
The model file names no subsystems; reactions are grouped by the subsystem or pathway that their identifiers have in BiGG, VMH, KEGG or MetaCyc, so a group may be only a fragment of its pathway.

1. gamma-Amino-gamma-cyanobutanoate aminohydrolase, EC 3.5.5.1
   NH3 + L-Glutamate → 2 H2O + H+ + 4-Amino-4-cyanobutanoic acid  (cytosol)

2. alpha-Aminopropiononitrile aminohydrolase, EC 3.5.5.1
   NH3 + Alanine → 2 H2O + H+ + alpha-Aminopropiononitrile  (cytosol)

3. (5-Glutamyl)-peptide:amino-acid 5-glutamyltransferase, EC 2.3.2.2
   L-Glutamate + L-3-Cyanoalanine ⇌ H2O + gamma-Glutamyl-beta-cyanoalanine  (cytosol)

4. nitrilase, EC 3.5.5.1
   NH3 + L-Alanine → 2 H2O + H+ + alpha-Aminopropiononitrile  (cytosol)

5. gamma-Glutamyl-beta-aminopropiononitrile amidohydrolase, EC 2.3.2.2
   L-Glutamate + 3-Aminopropiononitrile ⇌ H2O + gamma-Glutamyl-3-aminopropiononitrile  (cytosol)